AGORA2 Enterococcus faecium LCT EF258: Thiamine metabolism
Organism: Enterococcus faecium LCT EF258
7 reactions and 14 genes.

1. tRNA uracil 4-sulfurtransferase
   Adenylyl-[ThiS protein] + S-sulfanylcysteine-[IscS protein] + NADPH <-> AMP + HS-[IscS protein] + NADP+ + Thiocarboxy-[ThiS protein]  (cytosol)
   Genes: 1245478.3.2499_15.peg

2. thiazole phosphate synthesis
   ATP + L-cysteine + 1-deoxy-D-xylulose 5-phosphate + L-tyrosine -> 4-Hydroxy-benzyl alcohol + 4-Methyl-5-(2-phosphoethyl)-thiazole + L-alanine + AMP + CO2 + H2O + H+ + Diphosphate  (cytosol)
   Genes: unknown genes and (D449_RS0112985 or WP_016853083.1 or WP_002291210.1 or D449_RS0102730 or E6A31_RS02360) and unknown genes

3. Thiamin Pyrophosphokinase (Ec 2.7.6.2)
   ATP + Thiamin -> AMP + H+ + Thiamine diphosphate  (cytosol)
   Genes: D449_RS0109240

4. thiaminase, EC 3.5.99.2
   H2O + Thiamin -> 4-Amino-5-hydroxymethyl-2-methylpyrimidine + 4-Methyl-5-(2-hydroxyethyl)-thiazole + H+  (cytosol)
   Genes: D449_RS0110050 or WP_016853203.1

5. hydroxymethylpyrimidine kinase (ATP), EC 2.7.1.49
   4-Amino-5-hydroxymethyl-2-methylpyrimidine + ATP -> 4-Amino-2-methyl-5-phosphomethylpyrimidine + ADP + H+  (cytosol)
   Genes: D449_RS0105665 or D449_RS0107310

6. phosphomethylpyrimidine kinase, EC 2.7.4.7
   4-Amino-2-methyl-5-phosphomethylpyrimidine + ATP -> 2-Methyl-4-amino-5-hydroxymethylpyrimidine diphosphate + ADP  (cytosol)
   Genes: 1245478.3.1064_18.peg

7. thiamine-phosphate kinase, EC 2.7.4.16
   ATP + Thiamin monophosphate -> ADP + Thiamine diphosphate  (cytosol)
   Genes: D449_RS0104290 or WP_002293368.1

Genes: D449_RS0105665, D449_RS0107310, 1245478.3.1064_18.peg, 1245478.3.2499_15.peg, D449_RS0112985, WP_016853083.1, WP_002291210.1, D449_RS0102730, E6A31_RS02360, D449_RS0109240, D449_RS0110050, WP_016853203.1, D449_RS0104290, WP_002293368.1